De Novo Triacylglycerol Biosynthesis TG(i-21:0/i-19:0/21:0) (SMP0164926)

Organism: Bos taurus
Category: Metabolite Pathway / Metabolic
Propagated by homology from SMP0041443

Description
A triglyceride (TG, triacylglycerol, TAG, or triacylglyceride) is an ester derived from glycerol and three fatty acids. Triglycerides are the main constituents of body fat in humans and other animals, as well as vegetable fat. They are also present in the blood to enable the bidirectional transference of adipose fat and blood glucose from the liver, and are a major component of human skin oils. (Wikipedia) De novo biosynthesis of triglycerides is also known as the phosphatidic acid pathway, and it is mainly associated with the liver and adipose tissue. All membrane-localized enzymes are coloured dark green in the image. First, dihydroxyacetone phosphate (or glycerone phosphate) from glycolysis is used by the cytosolic enzyme glycerol-3-phosphate dehydrogenase [NAD(+)] to synthesize sn-glycerol 3-phosphate. Second, the mitochondrial outer membrane enzyme glycerol-3-phosphate acyltransferase esterifies an acyl-group to the sn-1 position of sn-glycerol 3-phosphate to form 1-acyl-sn-glycerol 3-phosphate (lysophosphatidic acid or LPA). The next three steps are localized to the endoplasmic reticulum membrane. The enzyme 1-acyl-sn-glycerol-3-phosphate acyltransferase converts LPA into phosphatidic acid (1,2-diacyl-sn-glycerol 3-phosphate) by esterifying an acyl-group to the sn-2 position of the glycerol backbone. Next, magnesium-dependent phosphatidate phosphatase catalyzes the conversion of phosphatidic acid into diacylglycerol. Last, the enzyme diacylglycerol O-acyltransferase synthesizes triacylglycerol from diacylglycerol and a fatty acyl-CoA.

Reactions among these elements
1. Dihydroxyacetone phosphate + NADH => Glycerol 3-phosphate + NAD; enzyme: Glycerol-3-phosphate dehydrogenase [NAD(+)], cytoplasmic (GPD1)
2. Isoheneicosanoyl-CoA + Glycerol 3-phosphate => Coenzyme A + LysoPA(i-21:0/0:0); enzyme: Glycerol-3-phosphate acyltransferase (GNPAT)
3. LysoPA(i-21:0/0:0) + Isononadecanoyl-CoA => Coenzyme A + PA(i-21:0/i-19:0); enzyme: 1-Acyl-sn-glycerol-3-phosphate acyltransferase
4. PA(i-21:0/i-19:0) + Water => DG(i-21:0/i-19:0/0:0) + Phosphate; enzyme: Phosphatidate phosphatase
5. DG(i-21:0/i-19:0/0:0) + Heneicosanoyl-CoA => TG(i-21:0/i-19:0/21:0) + Coenzyme A; enzyme: Diacylglycerol O-acyltransferase

Proteins
Glycerol-3-phosphate dehydrogenase [NAD(+)], cytoplasmic (GPD1, Q5EA88)

Metabolites
Coenzyme A; DG(i-21:0/i-19:0/0:0); Dihydroxyacetone phosphate; Glycerol 3-phosphate; Heneicosanoyl-CoA; Hydrogen Ion; Isoheneicosanoyl-CoA; Isononadecanoyl-CoA; LysoPA(i-21:0/0:0); NAD; NADH; PA(i-21:0/i-19:0); Phosphate; TG(i-21:0/i-19:0/21:0); Water

References
PMID 16305752, PMID 16276094, PMID 11860120, PMID 19393038, PMID 11827942, PMID 12077321